AGORA 1.03 Rhodococcus equi ATCC 33707, a genome-scale metabolic model of Rhodococcus equi ATCC 33707: subsystems with one or two reactions

Aminobenzoate degradation
- 4-hydroxybenzoate + proton ⇌ carbon dioxide + Phenol in the cytosol. 4 hydroxybenzoate carboxy lyase phenol forming, encoded by g.26854.CDS.1558.
- Benzamide + Water → benzoate + Ammonium in the cytosol. Acylamide aminohydrolase, encoded by g.26854.CDS.1577.

Glutathione metabolism
- L-cysteinylglycine + Water → L-cysteine + Glycine in the cytosol. Alanyl Aminopeptidase (Cys-Gly) (EC 3.4.11.1, 3.4.11.2, 3.4.11.23), encoded by ((g.26854.CDS.2726 or g.26854.CDS.2571 or g.26854.CDS.52)) or ((g.26854.CDS.4299)) or ((g.26854.CDS.332)) or ((g.26854.CDS.3145 or g.26854.CDS.578)).
- 2 Reduced glutathione + Hydrogen peroxide → Oxidized glutathione + 2 Water in the cytosol. Glutathione Peroxidase, encoded by ((g.26854.CDS.3019 or g.26854.CDS.2022)) or ((g.26854.CDS.3019 or g.26854.CDS.2022)).

Nucleotide sugar metabolism
- dTTP + D-Glucose 1-phosphate + proton → dTDP-glucose(2-) + Diphosphate in the cytosol. Glucose-1-Phosphate Thymidylyltransferase (EC 2.7.7.24), encoded by g.26854.CDS.2406 or g.26854.CDS.296.
- dTDP-glucose(2-) → dTDP-4-dehydro-6-deoxy-alpha-D-glucose(2-) + Water in the cytosol. DTDPglucose 4, 6-Dehydratase (EC 4.2.1.46), encoded by g.26854.CDS.659 or g.26854.CDS.2117 or g.26854.CDS.2762 or g.26854.CDS.2151.

Ascorbate and aldarate metabolism
- D-Galactarate → 5-Dehydro-4-deoxy-D-glucarate + Water in the cytosol. galactarate dehydratase (EC 4.2.1.42), encoded by g.26854.CDS.2151 or g.26854.CDS.2762 or g.26854.CDS.2117 or g.26854.CDS.659.

tRNA Charging
- L-Glutamyl-tRNA(Glu) + proton + Nicotinamide adenine dinucleotide phosphate - reduced → L-Glutamate 1-semialdehyde + Nicotinamide adenine dinucleotide phosphate + tRNA (Glu) in the cytosol. glutamyl-tRNA reductase (EC 1.2.1.70), encoded by g.26854.CDS.1336.
- ATP + L-glutamate(1-) + tRNA (Glu) → AMP + L-Glutamyl-tRNA(Glu) + Diphosphate in the cytosol. Glutamyl-tRNA synthetase (EC 6.1.1, 6.1.1.17, 6.1.1.24), encoded by g.26854.CDS.3220 or g.26854.CDS.883.

Tetrahydrobiopterin metabolism
- GTP + Water → 7,8-dihydroneopterin 3-triphosphate(4-) + Formate + proton in the cytosol. GTP Cyclohydrolase I (EC 3.5.4.16), encoded by 525370.3.peg.2468.

Biosynthesis of siderophore group nonribosomal peptides
- Water + Isochorismate → 2,3-Dihydro-2,3-dihydroxybenzoate + pyruvate in the cytosol. isochorismatase (EC 3.3.2.1), encoded by g.26854.CDS.2494.

Squalene and cholesterol synthesis
- Isopentenyl diphosphate ⇌ Dimethylallyl diphosphate in the cytosol. Isopentenyl-Diphosphate D-Isomerase (EC 5.3.3.2), encoded by g.26854.CDS.2619.
- ATP + (R)-mevalonate → (R)-5-phosphonatomevalonate(3-) + ADP + proton in the cytosol. Mevalonate Kinase (ATP) Cytosol, encoded by g.26854.CDS.2275.

Taurine and hypotaurine metabolism
- L-cysteate(1-) + proton → carbon dioxide + Taurine in the cytosol. 3-Sulfoalanine Carboxy-Lyase (EC 4.1.1.15, 4.1.1.29), encoded by g.26854.CDS.1979.

O-Glycan degradation
- GT1b + Water → N-acetylneuraminate + GD1b in the cytosol. Sialidase, Cytosol (Neu2), encoded by g.26854.CDS.3849 or g.26854.CDS.587.

Vitamin A metabolism
- Nicotinamide adenine dinucleotide + All-trans-Retinol ⇌ proton + Nicotinamide adenine dinucleotide - reduced + All-trans-Retinal in the cytosol. Retinol Dehydrogenase (All-Trans) (EC 1.1.1.1, 1.1.1.105), encoded by g.26854.CDS.800 or g.26854.CDS.1867 or g.26854.CDS.2771 or g.26854.CDS.646 or g.26854.CDS.1401 or g.26854.CDS.3812 or g.26854.CDS.2966 or g.26854.CDS.25 or g.26854.CDS.2682 or g.26854.CDS.2899 or g.26854.CDS.3496 or g.26854.CDS.2554 or g.26854.CDS.3897 or g.26854.CDS.4605 or g.26854.CDS.2642 or g.26854.CDS.2649.

Bile acid synthesis
- choloyl-CoA(4-) + Water → Cholate + Coenzyme A + proton in the cytosol. Palmitoyl Coenzyme A Hydrolase, encoded by g.26854.CDS.1522.
- Nicotinamide adenine dinucleotide + 5beta-cholestane-3alpha,7alpha,26-triol ⇌ proton + Nicotinamide adenine dinucleotide - reduced + 3alpha,7alpha-dihydroxy-5beta-cholestan-26-al in the cytosol. Alcohol Dehydrogenase Bile Acid Biosynthesis, encoded by g.26854.CDS.646 or g.26854.CDS.800 or g.26854.CDS.1867 or g.26854.CDS.2771 or g.26854.CDS.3812 or g.26854.CDS.2966 or g.26854.CDS.25 or g.26854.CDS.1401 or g.26854.CDS.2899 or g.26854.CDS.3496 or g.26854.CDS.2682 or g.26854.CDS.4605 or g.26854.CDS.2642 or g.26854.CDS.2649 or g.26854.CDS.2554 or g.26854.CDS.3897.

Lipoate metabolism
- ATP + Lipoate ⇌ lipoyl-AMP(1-) + Diphosphate in the cytosol. RE1944 (EC 2.7.7.63, 6.3.1.20), encoded by g.26854.CDS.1481.

Others
- Water + Peptide-L-methionine + Oxidized thioredoxin ⇌ Peptide-L-methionine (R)-S-oxide + Reduced thioredoxin in the cytosol. Peptide-methionine thioredoxin-disulfide S-oxidoreductase, encoded by g.26854.CDS.471.

CoA catabolism
- N-[(R)-pantothenoyl]-L-cysteinate + ATP ⇌ N-((R)-4-Phosphopantothenoyl)-L-cysteine + ADP + proton in the cytosol. ATP:Pantothenate 4-Phosphotransferase (EC 2.7.1.33), encoded by g.26854.CDS.4378.